1450520.3 (emmamglass/ProbioticsAndWomensHealth): Glycine, serine and threonine metabolism
Organism: Corynebacterium diphtheriae bv. mitis str. ISS 3319
20 reactions and 26 genes.
The model file names no subsystems; reactions are grouped by the subsystem or pathway that their identifiers have in BiGG, VMH, KEGG or MetaCyc, so a group may be only a fragment of its pathway.
The model names genes by KEGG entries, such as nio:NITINOP_1918. These are probably homologs, not this organism's own genes.

1. S-Aminomethyldihydrolipoylprotein:(6S)-Tetrahydrofolate Aminomethyltransferase (Ammonia-Forming), EC 2.1.2.10
   Tetrahydrofolate + S-Aminomethyldihydrolipoylprotein ⇌ 5-10-Methylenetetrahydrofolate + Dihydrolipolprotein + NH3  (cytosol)
   Genes: nio:NITINOP_1918

2. 5,10-Methylenetetrahydrofolate:glycine hydroxymethyltransferase, EC 2.1.2.1
   L-Serine + Tetrahydrofolate ⇌ H2O + Glycine + 5-10-Methylenetetrahydrofolate  (cytosol)
   Genes: cds:CDC7B_0847

3. dihydrolipoylprotein:NAD+ oxidoreductase, EC 1.8.1.4
   NAD + Dihydrolipolprotein ⇌ Lipoylprotein + NADH + H+  (cytosol)
   Genes: cdp:CD241_0307 or ehr:EHR_12850 or cthm:CFE_2278 or tpe:Tpen_1824

4. ATP:L-homoserine O-phosphotransferase, EC 2.7.1.39
   L-Homoserine + ATP → O-Phospho-L-homoserine + ADP + H+  (cytosol)
   Genes: cds:CDC7B_0956

5. O-Phospho-L-homoserine phospho-lyase (adding water), EC 4.2.3.1, 4.2.99.2
   H2O + O-Phospho-L-homoserine → Phosphate + L-Threonine  (cytosol)
   Genes: cds:CDC7B_1649

6. L-serine dehydratase, EC 4.3.1.19
   L-Threonine → NH3 + 2-Oxobutyrate  (cytosol)
   Genes: cds:CDC7B_1577

7. Phosphoglycerate Dehydrogenase, EC 1.1.1.95
   NAD + 3-Phosphoglycerate ⇌ 3-Phosphonooxypyruvate + NADH + H+  (cytosol)
   Genes: cdi:DIP1104

8. 3Php Transaminase, EC 2.6.1.52
   phosphoserine + 2-Oxoglutarate ⇌ L-Glutamate + 3-Phosphonooxypyruvate  (cytosol)
   Genes: cds:CDC7B_0727

9. Betaine-Aldehyde Dehydrogenase, EC 1.2.1.8
   Betaine aldehyde + H2O + NAD ⇌ BET + NADH + 2 H+  (cytosol)
   Genes: cds:CDC7B_2182

10. P-Cumic Alcohol:Nadp+ Oxidoreductase, EC 1.2.1.8
   H2O + NADP + Betaine aldehyde ⇌ NADPH + 2 H+ + BET  (cytosol)
   Genes: cds:CDC7B_2182

11. R09800, EC 3.5.4.44
   Ectoine + H2O ⇌ (2S)-2-acetamido-4-aminobutanoate  (cytosol)
   Genes: pmar:B0X71_04260

12. Homoserine Dehydrogenase, EC 1.1.1.3
   NAD + L-Homoserine ⇌ L-Aspartate4-semialdehyde + NADH + H+  (cytosol)
   Genes: cdip:ERS451417_00946

13. Homoserine Dehydrogenase, EC 1.1.1.3
   NADP + L-Homoserine ⇌ NADPH + H+ + L-Aspartate4-semialdehyde  (cytosol)
   Genes: cdip:ERS451417_00946

14. Aspartate-Semialdehyde Dehydrogenase, EC 1.2.1.11
   4-Phospho-L-aspartate + NADPH + H+ ⇌ NADP + Phosphate + L-Aspartate4-semialdehyde  (cytosol)
   Genes: kci:CKCE_0405 or cds:CDC7B_0225

15. Aspartate Kinase, EC 2.7.2.4
   ATP + L-Aspartate ⇌ ADP + 4-Phospho-L-aspartate  (cytosol)
   Genes: cds:CDC7B_0224

16. Creatine amidinohydrolase, EC 3.5.3.3
   Creatine + H2O → Urea + Sarcosine  (cytosol)
   Genes: cfn:CFAL_02435 or mamo:A6B35_32655

17. D-Glycerate Dehydrogenase, EC 1.1.1.26, 1.1.1.29, 1.1.1.81
   Glycerate + NAD ⇌ Hydroxypyruvate + NADH + H+  (cytosol)
   Genes: kro:BVG79_p1000110

18. L-O-Phosphoserine phosphohydrolase, EC 3.1.3.3
   H2O + phosphoserine → Phosphate + L-Serine  (cytosol)
   Genes: cdr:CDHC03_1749

19. Tryptophan Synthase, EC 4.2.1.20
   L-Serine + Indoleglycerol phosphate ⇌ H2O + L-Tryptophan + Glyceraldehyde3-phosphate  (cytosol)
   Genes: cds:CDC7B_2323 or cdz:CD31A_2381 or cds:CDC7B_2333

20. L-Serine Ammonia-Lyase, EC 4.2.1.13, 4.3.1.17, 4.3.1.19
   L-Serine → NH3 + Pyruvate  (cytosol)
   Genes: cds:CDC7B_1577 or cds:CDC7B_0432 or cds:CDC7B_1351

Genes: nio:NITINOP_1918, cds:CDC7B_0956, cdi:DIP1104, cds:CDC7B_2323, cdz:CD31A_2381, cds:CDC7B_2333, cds:CDC7B_2182, pmar:B0X71_04260, cdip:ERS451417_00946, cdp:CD241_0307, ehr:EHR_12850, cthm:CFE_2278, tpe:Tpen_1824, cds:CDC7B_1577, cds:CDC7B_0432, cds:CDC7B_1351, kci:CKCE_0405, cds:CDC7B_0225, cds:CDC7B_0727, cds:CDC7B_0847, cds:CDC7B_0224, cfn:CFAL_02435, mamo:A6B35_32655, cds:CDC7B_1649, kro:BVG79_p1000110, cdr:CDHC03_1749